AGORA2 Streptococcus pneumoniae GA60190: Vitamin B2 metabolism
Organism: Streptococcus pneumoniae GA60190
11 reactions and 9 genes.

1. 3,4-Dihydroxy-2-butanone-4-phosphate synthase (DB4PS), EC 4.1.99.12
   D-ribulose 5-phosphate(2-) -> 3,4-dihydroxy-2-butanone 4-phosphate + Formate + H+  (cytosol)
   Genes: 1105120.3.166_6.peg

2. riboflavin synthase (RBFSa), EC 2.5.1.9
   4-(1-D-Ribitylamino)-5-aminouracil + 3,4-dihydroxy-2-butanone 4-phosphate -> 6,7-Dimethyl-8-(1-D-ribityl)lumazine + 2 H2O + phosphate  (cytosol)
   Genes: 1105120.3.165_8.peg

3. riboflavin synthase (RBFSb), EC 2.5.1.9
   2 6,7-Dimethyl-8-(1-D-ribityl)lumazine -> 4-(1-D-Ribitylamino)-5-aminouracil + Riboflavin  (cytosol)
   Genes: 1105120.3.167_10.peg

4. Riboflavin Kinase (RBFK), EC 2.7.1.26
   ATP + Riboflavin -> ADP + FMN + H+  (cytosol)
   Genes: 1105120.3.1066_19_17.peg

5. FMN Adenylyltransferase (FMNAT), EC 2.7.7.2
   ATP + FMN + H+ -> FAD + Diphosphate  (cytosol)
   Genes: 1105120.3.1066_19_17.peg

6. diaminohydroxyphosphoribosylaminopryrimidine deaminase (25drapp) (DHPPDA2), EC 3.5.4.26
   2,5-Diamino-6-(ribosylamino)-4-(3H)-pyrimidinone 5-phosphate + H2O + H+ -> 5-Amino-6-(5-phosphoribosylamino)uracil + Ammonium  (cytosol)
   Genes: 1105120.3.168_2_5.peg

7. 5-amino-6-(5-phosphoribosylamino)uracil reductase (APRAUR), EC 1.1.1.193
   5-Amino-6-(5-phosphoribosylamino)uracil + H+ + NADPH -> 5-Amino-6-(5-phosphoribitylamino)uracil + NADP+  (cytosol)
   Genes: 1105120.3.168_2_5.peg

8. Ferroxidase (FERO), EC 1.16.3.1
   4 Fe2+ + 4 H+ + O2 -> 4 Fe3+ + 2 H2O  (cytosol)
   Genes: CN14_RS10250

9. GTP cyclohydrolase II (GTPCII), EC 3.5.4.25
   GTP + 3 H2O -> 2,5-Diamino-6-hydroxy-4-(5-phosphoribosylamino)-pyrimidine + Formate + 2 H+ + Diphosphate  (cytosol)
   Genes: 1105120.3.166_6.peg

10. diaminohydroxyphosphoribosylaminopyrimidine deaminase (DHPPDA), EC 3.5.4.26
   2,5-Diamino-6-hydroxy-4-(5-phosphoribosylamino)-pyrimidine + H2O + H+ -> 5-Amino-6-(5-phosphoribosylamino)uracil + Ammonium  (cytosol)
   Genes: CN14_RS04120 and CN14_RS04120

11. GTP diphosphokinase (GTPDPK), EC 2.7.6.5
   ATP + GTP -> AMP + Guanosine 3-diphosphate 5-triphosphate + H+  (cytosol)
   Genes: CN14_RS10515 or CN14_RS08240